Leptolyngbya_sp.O-77 (paromita98/RECONSTRUCTION-OF-GENOME-SCALE-METABOLIC-MODEL): S-adenosyl-L-methionine salvage I
Organism: an organism or community that the file does not name
4 reactions and 1 gene.

- Homocysteine + 5-Methyltetrahydropteroyltri-L-glutamate -> L-Methionine + Tetrahydropteroyltri-L-glutamate in the cytosol. 5-Methyltetrahydropteroyltri-L-glutamate:L-homocysteine S-methyltransferase (EC 2.1.1.14), no gene assigned.
- H2O + ATP + L-Methionine -> PPi + Phosphate + H+ + S-Adenosyl-L-methionine in the cytosol. ATP:L-methionine S-adenosyltransferase (EC 2.5.1.6, 2.4.2.13), encoded by NZ_AP017367_1_3198702_3199925.
- 5-Methyltetrahydropteroyltri-L-glutamate + Selenohomocysteine <-> Tetrahydropteroyltri-L-glutamate + Selenomethionine in the cytosol. 5-methyltetrahydropteroyltri-L-glutamate:L-selenohomocysteine Se-methyltransferase (EC 2.1.1.14), no gene assigned.
- H2O + ATP + Selenomethionine -> PPi + Phosphate + H+ + Se-Adenosylselenomethionine in the cytosol. ATP:L-selenomethione S-adenosyltransferase (EC 2.5.1.6, 2.4.2.13), encoded by NZ_AP017367_1_3198702_3199925.